One subsystem of B_eggerthii (behzadk/ParaGEM), a genome-scale metabolic model of an organism or community that the file does not name: 94 reactions and 40 genes.
The model file names no subsystems; reactions are grouped by the subsystem or pathway that their identifiers have in BiGG, VMH, KEGG or MetaCyc, so a group may be only a fragment of its pathway.

1. Adenylate kinase, EC 2.7.4.3
   AMP + ATP ⇌ 2 ADP  (cytosol)
   Genes: EEC54847_1

2. Adentylate kinase (GTP), EC 2.7.4.4
   AMP + GTP ⇌ ADP + GDP  (cytosol)
   Genes: EEC54847_1 or EEC55343_1

3. AMP nucleosidase, EC 3.2.2.4
   AMP + H2O → Adenine + Alpha-D-Ribose 5-phosphate  (cytosol)
   Genes: EEC53136_1

4. Adenine phosphoribosyltransferase, EC 2.4.2.8
   Adenine + 5-Phospho-alpha-D-ribose 1-diphosphate → AMP + Diphosphate  (cytosol)
   Genes: EEC52380_1

5. Purine-nucleoside phosphorylase (Adenosine), EC 2.4.2.1
   Adenosine + Phosphate ⇌ Adenine + Alpha-D-Ribose 1-phosphate  (cytosol)
   Genes: EEC54319_1 or EEC55232_1

6. Purine-nucleoside phosphorylase (Deoxyadenosine), EC 2.4.2.1
   Deoxyadenosine + Phosphate ⇌ 2-Deoxy-D-ribose 1-phosphate + Adenine  (cytosol)
   Genes: EEC54319_1 or EEC55232_1

7. Deoxyuridine phosphorylase, EC 2.4.2.4
   Deoxyuridine + Phosphate ⇌ 2-Deoxy-D-ribose 1-phosphate + Uracil  (cytosol)
   Genes: EEC55232_1

8. Purine-nucleoside phosphorylase (Deoxyguanosine), EC 2.4.2.4
   Deoxyguanosine + Phosphate ⇌ 2-Deoxy-D-ribose 1-phosphate + Guanine  (cytosol)
   Genes: EEC54319_1 or EEC55232_1

9. Purine-nucleoside phosphorylase (Deoxyinosine), EC 2.4.2.4
   Deoxyinosine + Phosphate ⇌ 2-Deoxy-D-ribose 1-phosphate + Hypoxanthine  (cytosol)
   Genes: EEC54319_1 or EEC55232_1

10. Hypoxanthine phosphoribosyltransferase (Hypoxanthine), EC 2.4.2.8
   Hypoxanthine + 5-Phospho-alpha-D-ribose 1-diphosphate → IMP + Diphosphate  (cytosol)
   Genes: EEC53053_1 or EEC54848_1

11. 5'-nucleotidase (IMP), EC 3.1.3.5
   H2O + IMP → Inosine + Phosphate  (cytosol)
   Genes: EEC52053_1 or EEC54931_1

12. Insosine kinase, EC 2.7.1.73
   ATP + Inosine → ADP + H+ + IMP  (cytosol)
   Genes: EEC52690_1

13. Purine-nucleoside phosphorylase (Inosine), EC 2.4.2.15
   Inosine + Phosphate ⇌ Hypoxanthine + Alpha-D-Ribose 1-phosphate  (cytosol)
   Genes: EEC54319_1 or EEC55232_1

14. Purine-nucleoside phosphorylase (Guanosine), EC 2.4.2.15
   Guanosine + Phosphate ⇌ Guanine + Alpha-D-Ribose 1-phosphate  (cytosol)
   Genes: EEC54319_1 or EEC55232_1

15. Guanine deaminase, EC 3.5.4.3
   Guanine + H+ + H2O → Ammonium + Xanthine  (cytosol)
   Genes: EEC54140_1

16. Purine-nucleoside phosphorylase (Xanthosine), EC 2.4.2.1
   Phosphate + Xanthosine ⇌ Alpha-D-Ribose 1-phosphate + Xanthine  (cytosol)
   Genes: EEC54319_1 or EEC55232_1

17. Pyrimidine-nucleoside phosphorylase (uracil), EC 2.4.2.3
   Phosphate + Uridine ⇌ Alpha-D-Ribose 1-phosphate + Uracil  (cytosol)
   Genes: EEC54319_1

18. Uracil phosphoribosyltransferase, EC 2.4.2.9
   5-Phospho-alpha-D-ribose 1-diphosphate + Uracil → Diphosphate + UMP  (cytosol)
   Genes: EEC52773_1

19. 5'-nucleotidase (UMP), EC 3.1.3.5
   H2O + UMP → Phosphate + Uridine  (cytosol)
   Genes: EEC52053_1 or EEC53396_1 or EEC54931_1 or EEC54993_1

20. Uridine kinase  ATPUridine, EC 2.7.1.48
   ATP + Uridine → ADP + H+ + UMP  (cytosol)
   Genes: EEC52681_1 or EEC53759_1

21. UMP kinase, EC 2.7.4.4
   ATP + UMP ⇌ ADP + UDP  (cytosol)
   Genes: EEC54432_1 or EEC54877_1 or EEC55501_1

22. Uridine kinase (GTP:Uridine), EC 2.7.1.48
   GTP + Uridine → GDP + H+ + UMP  (cytosol)
   Genes: EEC52681_1 or EEC53759_1

23. Xanthine phosphoribosyltransferase, EC 2.4.2.8
   5-Phospho-alpha-D-ribose 1-diphosphate + Xanthine → Diphosphate + Xanthosine 5'-phosphate  (cytosol)
   Genes: EEC53053_1

24. 5'-nucleotidase (XMP), EC 3.1.3.5
   H2O + Xanthosine 5'-phosphate → Phosphate + Xanthosine  (cytosol)
   Genes: EEC52053_1 or EEC53396_1 or EEC54931_1

25. Guanine phosphoribosyltransferase, EC 2.4.2.8
   Guanine + 5-Phospho-alpha-D-ribose 1-diphosphate → GMP + Diphosphate  (cytosol)
   Genes: EEC53053_1 or EEC54848_1

26. Guanylate kinase (GMP:ATP), EC 2.7.4.8
   ATP + GMP ⇌ ADP + GDP  (cytosol)
   Genes: EEC55343_1

27. 5'-nucleotidase (GMP), EC 3.1.3.5
   GMP + H2O → Guanosine + Phosphate  (cytosol)
   Genes: EEC52053_1 or EEC53396_1 or EEC54931_1

28. Guanosine kinase, EC 2.7.1.73
   ATP + Guanosine → ADP + GMP + H+  (cytosol)
   Genes: EEC52690_1

29. Ap4A synthetase, EC 2.7.7
   2 ATP + H+ → P1,P4-Bis(5'-adenosyl) tetraphosphate + Diphosphate  (cytosol)
   Genes: EEC55426_1

30. Ap4A hydrolase, EC 3.6.1.41
   P1,P4-Bis(5'-adenosyl) tetraphosphate + H2O → 2 ADP + 2 H+  (cytosol)

31. ATP amine hydrolysis (spontaneous), EC 3.5.4.18
   ATP + H+ + H2O → ITP + Ammonium  (cytosol)
   Genes: none (spontaneous)

32. Adentylate kinase (ITP)
   AMP + ITP ⇌ ADP + IDP  (cytosol)
   Genes: EEC54847_1

33. Nucleoside-triphosphatase (ITP), EC 3.6.1.5
   H2O + ITP → H+ + IDP + Phosphate  (cytosol)
   Genes: EEC54875_1

34. Nucleoside triphosphate pyrophosphorylase (itp), EC 3.6.1.8
   H2O + ITP → H+ + IMP + Diphosphate  (cytosol)
   Genes: EEC52361_1 or EEC54206_1

35. Cytidylate kinase (CMP), EC 2.7.4.25
   ATP + CMP ⇌ ADP + CDP  (cytosol)
   Genes: EEC54432_1 or EEC55501_1

36. Ribonucleoside-diphosphate reductase (CDP), EC 1.17.4.1
   CDP + Reduced thioredoxin → DCDP + H2O + Oxidized thioredoxin  (cytosol)
   Genes: EEC53687_1 or EEC54892_1 or EEC55536_1

37. Cytidylate kinase (dCMP), EC 2.7.4.25
   ATP + DCMP ⇌ ADP + DCDP  (cytosol)
   Genes: EEC55501_1

38. Diguanylate cyclase
   2 GTP → 2 Diphosphate + Cyclic diguanosine monophosphate  (cytosol)
   Genes: EEC54051_1 or EEC55046_1 or EEC55415_1 or EEC55636_1

39. GTP diphosphohydrolase, EC 3.6.1.5
   GTP + 2 H2O → GMP + 2 H+ + 2 Phosphate  (cytosol)
   Genes: EEC52918_1

40. GTP amine hydrolysis (spontaneous)
   GTP + H+ + H2O → Ammonium + XTP  (cytosol)
   Genes: none (spontaneous)

41. Nucleoside triphosphate pyrophosphorylase (xtp), EC 3.6.1.66
   H2O + XTP → H+ + Diphosphate + Xanthosine 5'-phosphate  (cytosol)
   Genes: EEC52361_1

42. Linear diguanylate phosphodiesterase
   H2O + 5-Phosphoguanylyl(3->5)guanosine → 2 GMP + H+  (cytosol)

43. Nucleoside-diphosphate kinase (ATP:GDP), EC 2.7.4.6
   ATP + GDP ⇌ ADP + GTP  (cytosol)

44. Nucleoside-diphosphate kinase (ATP:UDP), EC 2.7.4.6
   ATP + UDP ⇌ ADP + UTP  (cytosol)

45. Nucleoside triphosphate pyrophosphorylase (utp), EC 3.6.1.8
   H2O + UTP → H+ + Diphosphate + UMP  (cytosol)
   Genes: EEC54206_1

46. Ribonucleoside triphosphate reductase  UTP, EC 1.17.4.2
   Reduced thioredoxin + UTP → DUTP + H2O + Oxidized thioredoxin  (cytosol)
   Genes: EEC54024_1

47. DUTP diphosphatase, EC 3.6.1.23
   DUTP + H2O → DUMP + H+ + Diphosphate  (cytosol)
   Genes: EEC52504_1

48. 5'-nucleotidase (dUMP), EC 3.1.3.89
   DUMP + H2O → Deoxyuridine + Phosphate  (cytosol)
   Genes: EEC53396_1 or EEC54931_1 or EEC54993_1

49. Deoxyuridine kinase (ATP:Deoxyuridine), EC 2.7.1.21
   ATP + Deoxyuridine → ADP + DUMP + H+  (cytosol)
   Genes: EEC54989_1

50. Thymidylate synthase, EC 2.1.1.45
   DUMP + 5,10-Methylenetetrahydrofolate → 7,8-Dihydrofolate + DTMP  (cytosol)
   Genes: EEC55293_1

51. DTMP kinase, EC 2.7.4.9
   ATP + DTMP ⇌ ADP + DTDP  (cytosol)

52. Nucleoside-diphosphate kinase (ATP:dTDP), EC 2.7.4.6
   ATP + DTDP ⇌ ADP + DTTP  (cytosol)

53. Nucleoside triphosphate pyrophosphorylase (dttp), EC 3.6.1.19
   DTTP + H2O → DTMP + H+ + Diphosphate  (cytosol)
   Genes: EEC54206_1

54. 5'-nucleotidase (dTMP), EC 3.1.3.89
   DTMP + H2O → Phosphate + Thymidine  (cytosol)
   Genes: EEC53396_1 or EEC54931_1 or EEC54993_1

55. Thymidine kinase (ATP:thymidine), EC 2.7.1.21
   ATP + Thymidine → ADP + DTMP + H+  (cytosol)
   Genes: EEC54989_1

56. Uridylate kinase (dUMP), EC 2.7.4.9
   ATP + DUMP ⇌ ADP + DUDP  (cytosol)
   Genes: EEC55501_1

57. Nicotinate-nucleotide adenylyltransferase, EC 2.7.7.18
   ATP + H+ + Nicotinate D-ribonucleotide ⇌ Deamino-NAD+ + Diphosphate  (cytosol)
   Genes: EEC55345_1

58. 5'-nucleotidase (dIMP) (periplasm)
   DIMP + H2O → Deoxyinosine + Phosphate  (periplasm)
   Genes: EEC52053_1

59. 5'-nucleotidase (dUMP), EC 3.1.3.89
   DUMP + H2O → Deoxyuridine + Phosphate  (periplasm)
   Genes: EEC52053_1

60. 5'-nucleotidase (UMP), EC 3.1.3.5
   H2O + UMP → Phosphate + Uridine  (periplasm)
   Genes: EEC52053_1

61. 5'-nucleotidase (dCMP), EC 3.1.3.89
   DCMP + H2O → Deoxycytidine + Phosphate  (periplasm)
   Genes: EEC52053_1

62. 5'-nucleotidase (CMP), EC 3.1.3.91
   CMP + H2O → Cytidine + Phosphate  (cytosol)
   Genes: EEC52053_1 or EEC53396_1 or EEC54931_1

63. Cytidine deaminase, EC 3.5.4.5
   Cytidine + H+ + H2O → Ammonium + Uridine  (cytosol)
   Genes: EEC54000_1

64. ATP:cytidine 5'-phosphotransferase, EC 2.7.1.48
   ATP + Cytidine → ADP + CMP + H+  (cytosol)
   Genes: EEC53759_1

65. Cytidine kinase (GTP), EC 2.7.1.48
   Cytidine + GTP → CMP + GDP + H+  (cytosol)
   Genes: EEC52681_1 or EEC53759_1

66. 5'-nucleotidase (dAMP), EC 3.1.3.89
   DAMP + H2O → Deoxyadenosine + Phosphate  (periplasm)
   Genes: EEC52053_1

67. 5'-nucleotidase (AMP), EC 3.1.3.5
   AMP + H2O → Adenosine + Phosphate  (cytosol)
   Genes: EEC52053_1 or EEC53396_1 or EEC54931_1

68. Adenosine kinase, EC 2.7.1.74
   Adenosine + ATP → ADP + AMP + H+  (cytosol)
   Genes: EEC52690_1 or EEC54847_1

69. 5'-nucleotidase (dGMP), EC 3.1.3.89
   DGMP + H2O → Deoxyguanosine + Phosphate  (periplasm)
   Genes: EEC52053_1

70. 5'-nucleotidase (GMP), EC 3.1.3.5
   GMP + H2O → Guanosine + Phosphate  (periplasm)
   Genes: EEC52053_1

71. Nucleoside-triphosphatase (GTP), EC 3.6.5.6
   GTP + H2O → GDP + H+ + Phosphate  (cytosol)
   Genes: EEC52361_1 or EEC54875_1

72. Nucleoside-triphosphatase (CTP), EC 3.6.1.5
   CTP + H2O → CDP + H+ + Phosphate  (cytosol)
   Genes: EEC52361_1 or EEC54875_1

73. Nucleoside triphosphate pyrophosphorylase (gtp), EC 3.6.1.8
   GTP + H2O → GMP + H+ + Diphosphate  (cytosol)
   Genes: EEC54206_1

74. Nucleoside triphosphate pyrophosphorylase (ctp), EC 3.6.1.8
   CTP + H2O → CMP + H+ + Diphosphate  (cytosol)
   Genes: EEC54206_1

75. Nucleoside triphosphate pyrophosphorylase (atp), EC 3.6.1.8
   ATP + H2O → AMP + H+ + Diphosphate  (cytosol)
   Genes: EEC54206_1

76. Ribonucleoside-diphosphate reductase (ADP), EC 1.17.4.1
   ADP + Reduced thioredoxin → DADP + H2O + Oxidized thioredoxin  (cytosol)
   Genes: EEC53687_1 or EEC54892_1 or EEC55536_1

77. Deoxyadenylate kinase, EC 2.7.4.3
   ATP + DAMP ⇌ ADP + DADP  (cytosol)
   Genes: EEC54847_1 or EEC55310_1

78. Ribonucleoside-diphosphate reductase (GDP), EC 1.17.4.1
   GDP + Reduced thioredoxin → DGDP + H2O + Oxidized thioredoxin  (cytosol)
   Genes: EEC53687_1 or EEC54892_1 or EEC55536_1

79. Deoxyguanylate kinase (dGMP:ATP), EC 2.7.4.8
   ATP + DGMP ⇌ ADP + DGDP  (cytosol)
   Genes: EEC55343_1

80. Ribonucleoside-diphosphate reductase (UDP), EC 1.17.4.1
   Reduced thioredoxin + UDP → DUDP + H2O + Oxidized thioredoxin  (cytosol)
   Genes: EEC53687_1 or EEC54892_1 or EEC55536_1

81. Ribonucleoside triphosphate reductase  ATP, EC 1.17.4.2
   ATP + Reduced thioredoxin → DATP + H2O + Oxidized thioredoxin  (cytosol)
   Genes: EEC54024_1

82. DATP amine hydrolysis (spontaneous)
   DATP + H+ + H2O → DITP + Ammonium  (cytosol)
   Genes: none (spontaneous)

83. Nucleoside triphosphate pyrophosphorylase (ditp), EC 3.6.1.66
   DITP + H2O → DIMP + H+ + Diphosphate  (cytosol)
   Genes: EEC52361_1 or EEC54206_1

84. 5'-nucleotidase (dIMP)
   DIMP + H2O → Deoxyinosine + Phosphate  (cytosol)

85. Nucleoside triphosphate pyrophosphorylase (datp), EC 3.6.1.19
   DATP + H2O → DAMP + H+ + Diphosphate  (cytosol)
   Genes: EEC54206_1

86. 5'-nucleotidase (dAMP), EC 3.1.3.89
   DAMP + H2O → Deoxyadenosine + Phosphate  (cytosol)
   Genes: EEC53396_1 or EEC54931_1

87. Ribonucleoside triphosphate reductase  GTP, EC 1.17.4.2
   GTP + Reduced thioredoxin → DGTP + H2O + Oxidized thioredoxin  (cytosol)
   Genes: EEC54024_1

88. Nucleoside triphosphate pyrophosphorylase (dgtp), EC 3.6.1.19
   DGTP + H2O → DGMP + H+ + Diphosphate  (cytosol)
   Genes: EEC54206_1

89. 5'-nucleotidase (dGMP), EC 3.1.3.89
   DGMP + H2O → Deoxyguanosine + Phosphate  (cytosol)
   Genes: EEC53396_1 or EEC54931_1

90. Nucleoside triphosphate tripolyhydrolase, EC 3.1.5.1
   DGTP + H2O → Deoxyguanosine + Inorganic triphosphate  (cytosol)
   Genes: EEC52502_1

91. Ribonucleoside triphosphate reductase  CTP, EC 1.17.4.2
   CTP + Reduced thioredoxin → DCTP + H2O + Oxidized thioredoxin  (cytosol)
   Genes: EEC54024_1

92. Nucleoside triphosphate pyrophosphorylase (dctp), EC 3.6.1.65
   DCTP + H2O → DCMP + H+ + Diphosphate  (cytosol)
   Genes: EEC54206_1

93. 5'-nucleotidase (dCMP), EC 3.1.3.89
   DCMP + H2O → Deoxycytidine + Phosphate  (cytosol)
   Genes: EEC53396_1 or EEC54931_1

94. Deoxycytidine deaminase, EC 3.5.4.5
   Deoxycytidine + H+ + H2O → Deoxyuridine + Ammonium  (cytosol)
   Genes: EEC54000_1

Genes: EEC54847_1, EEC55343_1, EEC52690_1, EEC52380_1, EEC53136_1, EEC55426_1, EEC54000_1, EEC53759_1, EEC52681_1, EEC54432_1, EEC55501_1, EEC55310_1, EEC54051_1, EEC55046_1, EEC55415_1, EEC55636_1, EEC54989_1, EEC55232_1, EEC52504_1, EEC52918_1, EEC54140_1, EEC53053_1, EEC54848_1, EEC55345_1, EEC53396_1, EEC54931_1, EEC54993_1, EEC52053_1, EEC54875_1, EEC52361_1, EEC54206_1, EEC52502_1, EEC54319_1, EEC53687_1, EEC54892_1, EEC55536_1, EEC54024_1, EEC55293_1, EEC54877_1, EEC52773_1

Subsystem: Nucleotide Salvage Pathway